One subsystem of FNEB6-bin-6_model_KBase_model (celawson87/reverseEcology), a genome-scale metabolic model of an organism or community that the file does not name: 4 reactions and 3 genes.
The model file names no subsystems; reactions are grouped by the subsystem or pathway that their identifiers have in BiGG, VMH, KEGG or MetaCyc, so a group may be only a fragment of its pathway.

1. 1D myo Inositol 1 phosphate phosphohydrolase, EC 3.1.3.25
   H2O + Inositol 1-phosphate → Phosphate + L-Inositol  (cytosol_0)
   Genes: FNEB6-bin-6.genome.CDS.8665

2. myo inositol hexakisphosphate 4 phosphohydrolase, EC 3.1.3.26, 3.1.3.62
   H2O + Phytate ⇌ Phosphate + H+ + Inositol 1,2,3,5,6-pentakisphosphate  (cytosol_0)
   Genes: FNEB6-bin-6.genome.CDS.7634

3. 1D myo Inositol 4 phosphate phosphohydrolase, EC 3.1.3.25
   H2O + Inositol 4-phosphate → Phosphate + L-Inositol  (cytosol_0)
   Genes: FNEB6-bin-6.genome.CDS.8665

4. ATP:1D-myo-inositol-1,4,5-trisphosphate 3-phosphotransferase, EC 2.7.1.127
   ATP + Ins(1,4,5)P3 ⇌ ADP + Inositol 1,3,4,5-tetrakisphosphate  (cytosol_0)
   Genes: FNEB6-bin-6.genome.CDS.7792

Subsystem: Inositol phosphate metabolism